2-Oxocarboxylic acid metabolism - Labeo rohita (rohu)
KEGG pathway lroh01210
Organism: Labeo rohita (rohu) (Eukaryotes > Animals > Fishes > Cypriniformes)
Derived from the reference map by orthology, which does not show that the pathway is active here.
Class: Pathway map

2-Oxocarboxylic acids, also called 2-oxo acids and alpha-keto acids, are the most elementary set of metabolites that includes pyruvate (2-oxopropanoate), 2-oxobutanoate, oxaloacetate (2-oxosuccinate) and 2-oxoglutarate. This diagram illustrates the architecture of chain extension and modification reaction modules for 2-oxocarboxylic acids. The chain extension module RM001 is a tricarboxylic pathway where acetyl-CoA derived carbon is used to extend the chain length by one. The chain modification modules RM002 (including RM032) and RM033, together with a reductive amination step (RC00006 or RC00036), generate basic and branched-chain amino acids, respectively. The modification module RM030 is used in the biosynthesis of glucosinolates, a class of plant secondary metabolites, for conversion to oxime followed by addition of thio-glucose moiety. Furthermore, the chain extension from 2-oxoadipate to 2-oxosuberate is followed by coenzyme B biosynthesis in methonogenic archaea.

## Citrate cycle, first carbon oxidation, oxaloacetate => 2-oxoglutarate (module M00010, complete in this genome)
1. Oxaloacetate + Acetyl-CoA => Citrate. Citrate + CoA <=> Acetyl-CoA + H2O + Oxaloacetate (R00351, EC 2.3.3.1). Catalysed by citrate synthase: cs (127154782).
2. Citrate => Isocitrate. Citrate <=> cis-Aconitate + H2O (R01325, EC 4.2.1.3). Catalysed by aconitate hydratase: aco1 (127169012), aco2 (127174022). Then: Isocitrate <=> cis-Aconitate + H2O (R01900, EC 4.2.1.3). Catalysed by aconitate hydratase: aco1, aco2. Alternatively: Citrate <=> Isocitrate (R01324, EC 4.2.1.3). Catalysed by aconitate hydratase: aco1, aco2.
3. Isocitrate => 2-Oxoglutarate. Isocitrate + NADP+ <=> Oxalosuccinate + NADPH + H+ (R01899, EC 1.1.1.42). Catalysed by isocitrate dehydrogenase: idh1 (127171102), idh2 (127180365). Then: Oxalosuccinate <=> 2-Oxoglutarate + CO2 (R00268, EC 1.1.1.42). Catalysed by isocitrate dehydrogenase: idh1, idh2. Alternatively: Isocitrate + NADP+ <=> 2-Oxoglutarate + CO2 + NADPH + H+ (R00267, EC 1.1.1.42). Catalysed by isocitrate dehydrogenase: idh1, idh2. Alternatively: Isocitrate + NAD+ <=> 2-Oxoglutarate + CO2 + NADH + H+ (R00709, EC 1.1.1.41). Catalysed by isocitrate dehydrogenase (NAD+): idh3b (127152142), idh3g (127154830), 127155329, idh3a (127156693).

## Further reactions
- 3-Methyl-2-oxobutanoic acid <=> L-Valine. L-Valine + 2-Oxoglutarate <=> 3-Methyl-2-oxobutanoic acid + L-Glutamate (R01214, EC 2.6.1.42). Catalysed by branched-chain amino acid aminotransferase: bcat2 (127163171), bcat1 (127164385).
- (S)-3-Methyl-2-oxopentanoic acid <=> L-Isoleucine. L-Isoleucine + 2-Oxoglutarate <=> (S)-3-Methyl-2-oxopentanoic acid + L-Glutamate (R02199, EC 2.6.1.42). Catalysed by branched-chain amino acid aminotransferase: bcat2, bcat1.
- L-Glutamate => N-Acetyl-L-glutamate. Acetyl-CoA + L-Glutamate <=> CoA + N-Acetyl-L-glutamate (R00259, EC 2.3.1.1). Catalysed by N-acetylglutamate synthase: nags (127160912).
- N-Acetylornithine => L-Ornithine. N-Acetylornithine + H2O <=> Acetate + L-Ornithine (R00669, EC 3.5.1.14). Catalysed by aminoacylase: acy1 (127153337).
- 2-Oxoglutarate <=> L-Glutamate. L-Alanine + 2-Oxoglutarate <=> Pyruvate + L-Glutamate (R00258, EC 2.6.1.2). Catalysed by alanine transaminase: gpt2 (127168410), 127173342, 127173363, si:ch211-217a12.1 (127174098), gpt (127175357), gptl (127182877).
- Links 2-Oxoglutarate + L-Phenylalanine and L-Glutamate + Phenylpyruvate. L-Phenylalanine + 2-Oxoglutarate <=> Phenylpyruvate + L-Glutamate (R00694, EC 2.6.1.1). Catalysed by aspartate aminotransferase, cytoplasmic: got1l1 (127169120), got1 (127175339); aspartate aminotransferase, mitochondrial: got2b (127168422), got2a (127180886).
- Links 2-Oxoglutarate + L-Tyrosine and L-Glutamate + 3-(4-Hydroxyphenyl)pyruvate. L-Tyrosine + 2-Oxoglutarate <=> 3-(4-Hydroxyphenyl)pyruvate + L-Glutamate (R00734, EC 2.6.1.1). Catalysed by aspartate aminotransferase, cytoplasmic: got1l1, got1; aspartate aminotransferase, mitochondrial: got2b, got2a.
- 2-Oxoglutarate => Succinyl-CoA. 2-Oxoglutarate + CoA + NAD+ <=> Succinyl-CoA + CO2 + NADH + H+ (R08549, EC 1.2.1.105). Catalysed by 2-oxoglutarate dehydrogenase E1 component: ogdha (127169333), ogdhb (127172231), ogdhl (127175066); dihydrolipoyl dehydrogenase: dldh (127156780); 2-oxoglutarate dehydrogenase E2 component (dihydrolipoamide succinyltransferase): dlst (127179822).
- 2-Oxoadipate => Glutaryl-CoA. 2-Oxoadipate + CoA + NAD+ <=> Glutaryl-CoA + CO2 + NADH + H+ (R01933, EC 1.2.1.-). Catalysed by dihydrolipoyl dehydrogenase: dldh; 2-oxoglutarate dehydrogenase E2 component (dihydrolipoamide succinyltransferase): dlst; 2-oxoadipate dehydrogenase E1 component: dhtkd1 (127156383).
- 2-Oxoadipate <=> L-2-Aminoadipate. L-2-Aminoadipate + 2-Oxoglutarate <=> 2-Oxoadipate + L-Glutamate (R01939, EC 2.6.1.39). Catalysed by kynurenine/2-aminoadipate aminotransferase: aadat (127168729).
- Pyruvate => Acetyl-CoA. Pyruvate + CoA + NAD+ <=> Acetyl-CoA + CO2 + NADH + H+ (R00209, EC 1.2.1.104). Catalysed by pyruvate dehydrogenase E1 component subunit alpha: pdha1b (127155429), pdha1a (127165557); pyruvate dehydrogenase E1 component subunit beta: pdhb (127154006); dihydrolipoyl dehydrogenase: dldh; pyruvate dehydrogenase E2 component (dihydrolipoyllysine-residue acetyltransferase): dlat (127152660).
- 3-Methyl-2-oxobutanoic acid => 2-Methylpropanoyl-CoA. 3-Methyl-2-oxobutanoic acid + CoA + NAD+ <=> 2-Methylpropanoyl-CoA + CO2 + NADH + H+ (R01210, EC 1.2.1.25). Catalysed by 2-oxoisovalerate dehydrogenase E1 component subunit alpha: bckdha (127181203); 2-oxoisovalerate dehydrogenase E1 component subunit beta: bckdhb (127178837); dihydrolipoyl dehydrogenase: dldh; 2-oxoisovalerate dehydrogenase E2 component (dihydrolipoyl transacylase): dbt (127153952), 127179068.
- 2-Oxobutanoate <=> (S)-2-Aminobutanoate. (S)-2-Aminobutanoate + 2-Oxoglutarate <=> 2-Oxobutanoate + L-Glutamate (R10991, EC 2.6.1.42). Catalysed by branched-chain amino acid aminotransferase: bcat2, bcat1.
- 2-Oxobutanoate <=> (S)-2-Aminobutanoate. L-Alanine + 2-Oxobutanoate <=> Pyruvate + (S)-2-Aminobutanoate (R10992, EC 2.6.1.44). Catalysed by alanine-glyoxylate transaminase / (R)-3-amino-2-methylpropionate-pyruvate transaminase: agxt2 (127152378).
- (S)-3-Methyl-2-oxopentanoic acid => (S)-2-Methylbutanoyl-CoA. (S)-3-Methyl-2-oxopentanoic acid + CoA + NAD+ <=> (S)-2-Methylbutanoyl-CoA + CO2 + NADH + H+ (R03171, EC 1.2.1.25). Catalysed by 2-oxoisovalerate dehydrogenase E1 component subunit alpha: bckdha; 2-oxoisovalerate dehydrogenase E1 component subunit beta: bckdhb; dihydrolipoyl dehydrogenase: dldh; 2-oxoisovalerate dehydrogenase E2 component (dihydrolipoyl transacylase): dbt, 127179068.
- Oxaloacetate <=> L-Aspartate. L-Aspartate + 2-Oxoglutarate <=> Oxaloacetate + L-Glutamate (R00355, EC 2.6.1.1). Catalysed by aspartate aminotransferase, cytoplasmic: got1l1, got1; aspartate aminotransferase, mitochondrial: got2b, got2a.
- 4-Methyl-2-oxopentanoate <=> L-Leucine. L-Leucine + 2-Oxoglutarate <=> 4-Methyl-2-oxopentanoate + L-Glutamate (R01090, EC 2.6.1.42). Catalysed by branched-chain amino acid aminotransferase: bcat2, bcat1.
- 4-Methyl-2-oxopentanoate => 3-Methylbutanoyl-CoA. 4-Methyl-2-oxopentanoate + CoA + NAD+ <=> 3-Methylbutanoyl-CoA + CO2 + NADH + H+ (R01651, EC 1.2.1.25). Catalysed by 2-oxoisovalerate dehydrogenase E1 component subunit alpha: bckdha; 2-oxoisovalerate dehydrogenase E1 component subunit beta: bckdhb; dihydrolipoyl dehydrogenase: dldh; 2-oxoisovalerate dehydrogenase E2 component (dihydrolipoyl transacylase): dbt, 127179068.
- L-Alanine <=> Pyruvate. L-Alanine + Glyoxylate <=> Pyruvate + Glycine (R00369, EC 2.6.1.44). Catalysed by alanine-glyoxylate transaminase / (R)-3-amino-2-methylpropionate-pyruvate transaminase: agxt2; alanine-glyoxylate transaminase / serine-glyoxylate transaminase / serine-pyruvate transaminase: agxta (127166415), agxtb (127179462).
- Links 2-Oxo-5-methylthiopentanoic acid and Homomethionine. 2-Oxo-5-methylthiopentanoic acid + L-Amino acid <=> Homomethionine + 2-Oxo acid (R08622, EC 2.6.1.-). Catalysed by branched-chain amino acid aminotransferase: bcat2, bcat1.
- Links 2-Oxo-6-methylthiohexanoic acid and Dihomomethionine. 2-Oxo-6-methylthiohexanoic acid + L-Amino acid <=> Dihomomethionine + 2-Oxo acid (R08626, EC 2.6.1.-). Catalysed by branched-chain amino acid aminotransferase: bcat2, bcat1.

## Modules complete in this genome
- Lysine degradation, lysine => saccharopine => acetoacetyl-CoA (M00032)
- Citrate cycle, first carbon oxidation, oxaloacetate => 2-oxoglutarate (M00010)
- Citrate cycle, second carbon oxidation, 2-oxoglutarate => oxaloacetate (M00011)
- Pyruvate oxidation, pyruvate => acetyl-CoA (M00307)

## Related pathways
- Citrate cycle (TCA cycle); Arginine biosynthesis; Alanine, aspartate and glutamate metabolism; Glycine, serine and threonine metabolism; Cysteine and methionine metabolism; Valine, leucine and isoleucine biosynthesis; Lysine degradation; Pyruvate metabolism; Propanoate metabolism
